# Fatty acid degradation - Prosthecochloris sp. SCSIO W1101
KEGG pathway prow00071
Organism: Prosthecochloris sp. SCSIO W1101 (Prokaryotes > Bacteria > Chlorobiota > Prosthecochloris)
Derived from the reference map by orthology, which does not show that the pathway is active here.
Class: Metabolism > Lipid metabolism

Reactions
  Hexadecanoic acid <=> Palmitoyl-CoA. ATP + Hexadecanoic acid + CoA <=> AMP + Palmitoyl-CoA + Diphosphate (R01280, EC 6.2.1.3). Catalysed by long-chain-fatty-acid---CoA ligase: OO006_05905, OO006_13600.
  Primary alcohol <=> Aldehyde. Primary alcohol + NAD+ <=> Aldehyde + NADH + H+ (R00623, EC 1.1.1.1). Catalysed by alcohol dehydrogenase, propanol-preferring: OO006_08040.
  Aldehyde <=> Fatty acid. Aldehyde + NAD+ + H2O <=> Fatty acid + NADH + H+ (R00631, EC 1.2.1.3). Catalysed by aldehyde dehydrogenase (NAD+): OO006_11845.

Modules complete in this genome
  beta-Oxidation, acyl-CoA synthesis (M00086)
